A KEGG organism pathway
Organism: Candidatus Planktophila versatilis (Prokaryotes > Bacteria > Actinomycetota > Planktophila) (part 1 of 5)
Derived from the reference map by orthology, which does not show that the pathway is active here.

Reaction sequence 1
Step 1: Pyruvate <=> (S)-2-Acetolactate. (S)-2-Acetolactate + CO2 <=> 2 Pyruvate (R00226, EC 2.2.1.6). Catalysed by acetolactate synthase I/II/III large subunit: A1sIA79_04435; acetolactate synthase I/III small subunit: A1sIA79_04430.
Step 2: (S)-2-Acetolactate <=> 3-Hydroxy-3-methyl-2-oxobutanoic acid (R05071, EC 1.1.1.86). Catalysed by ketol-acid reductoisomerase: A1sIA79_04425.
Step 3: 3-Hydroxy-3-methyl-2-oxobutanoic acid => (R)-2,3-Dihydroxy-3-methylbutanoate. (R)-2,3-Dihydroxy-3-methylbutanoate + NADP+ <=> 3-Hydroxy-3-methyl-2-oxobutanoic acid + NADPH + H+ (R04440, EC 1.1.1.86). Catalysed by ketol-acid reductoisomerase: A1sIA79_04425.
- Alternative to steps 2-3: (S)-2-Acetolactate => (R)-2,3-Dihydroxy-3-methylbutanoate. (R)-2,3-Dihydroxy-3-methylbutanoate + NADP+ <=> (S)-2-Acetolactate + NADPH + H+ (R04439, EC 1.1.1.86). Catalysed by ketol-acid reductoisomerase: A1sIA79_04425.
Step 4: (R)-2,3-Dihydroxy-3-methylbutanoate <=> 3-Methyl-2-oxobutanoic acid. (R)-2,3-Dihydroxy-3-methylbutanoate <=> 3-Methyl-2-oxobutanoic acid + H2O (R04441, EC 4.2.1.9). Catalysed by dihydroxy-acid dehydratase: A1sIA79_04440.
Step 5: 3-Methyl-2-oxobutanoic acid <=> L-Valine. L-Valine + 2-Oxoglutarate <=> 3-Methyl-2-oxobutanoic acid + L-Glutamate (R01214, EC 2.6.1.42). Catalysed by branched-chain amino acid aminotransferase: A1sIA79_04410.
Step 6: New starting compound: 2-Oxobutanoate <=> (S)-2-Aceto-2-hydroxybutanoate. Pyruvate + 2-Oxobutanoate <=> (S)-2-Aceto-2-hydroxybutanoate + CO2 (R08648, EC 2.2.1.6). Catalysed by acetolactate synthase I/II/III large subunit: A1sIA79_04435; acetolactate synthase I/III small subunit: A1sIA79_04430.
Step 7: (S)-2-Aceto-2-hydroxybutanoate <=> (R)-3-Hydroxy-3-methyl-2-oxopentanoate (R05069, EC 1.1.1.86). Catalysed by ketol-acid reductoisomerase: A1sIA79_04425.
Step 8: (R)-3-Hydroxy-3-methyl-2-oxopentanoate => (R)-2,3-Dihydroxy-3-methylpentanoate. (R)-2,3-Dihydroxy-3-methylpentanoate + NADP+ <=> (R)-3-Hydroxy-3-methyl-2-oxopentanoate + NADPH + H+ (R05068, EC 1.1.1.86). Catalysed by ketol-acid reductoisomerase: A1sIA79_04425.
Step 9: (R)-2,3-Dihydroxy-3-methylpentanoate <=> (S)-3-Methyl-2-oxopentanoic acid. (R)-2,3-Dihydroxy-3-methylpentanoate <=> (S)-3-Methyl-2-oxopentanoic acid + H2O (R05070, EC 4.2.1.9). Catalysed by dihydroxy-acid dehydratase: A1sIA79_04440.
Step 10: (S)-3-Methyl-2-oxopentanoic acid <=> L-Isoleucine. L-Isoleucine + 2-Oxoglutarate <=> (S)-3-Methyl-2-oxopentanoic acid + L-Glutamate (R02199, EC 2.6.1.42). Catalysed by branched-chain amino acid aminotransferase: A1sIA79_04410.

Reaction sequence 2
Step 1: 5-Phospho-alpha-D-ribose 1-diphosphate + L-Glutamine <=> 5-Phosphoribosylamine. 5-Phosphoribosylamine + Diphosphate + L-Glutamate <=> L-Glutamine + 5-Phospho-alpha-D-ribose 1-diphosphate + H2O (R01072, EC 2.4.2.14). Catalysed by amidophosphoribosyltransferase: A1sIA79_06190.
Step 2: 5-Phosphoribosylamine <=> 5'-Phosphoribosylglycinamide. ATP + 5-Phosphoribosylamine + Glycine <=> ADP + Orthophosphate + 5'-Phosphoribosylglycinamide (R04144, EC 6.3.4.13). Catalysed by phosphoribosylamine---glycine ligase: A1sIA79_06225.
Step 3: 5'-Phosphoribosylglycinamide <=> 5'-Phosphoribosyl-N-formylglycinamide. 10-Formyltetrahydrofolate + 5'-Phosphoribosylglycinamide <=> Tetrahydrofolate + 5'-Phosphoribosyl-N-formylglycinamide (R04325, EC 2.1.2.2). Catalysed by phosphoribosylglycinamide formyltransferase 1: A1sIA79_05190.
Step 4: 5'-Phosphoribosyl-N-formylglycinamide <=> 2-(Formamido)-N1-(5'-phosphoribosyl)acetamidine. ATP + 5'-Phosphoribosyl-N-formylglycinamide + L-Glutamine + H2O <=> ADP + Orthophosphate + 2-(Formamido)-N1-(5'-phosphoribosyl)acetamidine + L-Glutamate (R04463, EC 6.3.5.3). Catalysed by phosphoribosylformylglycinamidine synthase subunit PurS: A1sIA79_06210; phosphoribosylformylglycinamidine synthase subunit PurQ / glutaminase: A1sIA79_06205; phosphoribosylformylglycinamidine synthase subunit PurL: A1sIA79_06200.
Step 5: 2-(Formamido)-N1-(5'-phosphoribosyl)acetamidine <=> Aminoimidazole ribotide. ATP + 2-(Formamido)-N1-(5'-phosphoribosyl)acetamidine <=> ADP + Orthophosphate + Aminoimidazole ribotide (R04208, EC 6.3.3.1). Catalysed by phosphoribosylformylglycinamidine cyclo-ligase: A1sIA79_06185.
Step 6: Aminoimidazole ribotide <=> 5-Carboxyamino-1-(5-phospho-D-ribosyl)imidazole. ATP + Aminoimidazole ribotide + HCO3- <=> ADP + Orthophosphate + 5-Carboxyamino-1-(5-phospho-D-ribosyl)imidazole (R07404, EC 6.3.4.18). Catalysed by 5-(carboxyamino)imidazole ribonucleotide synthase: A1sIA79_05050.
Step 7: 5-Carboxyamino-1-(5-phospho-D-ribosyl)imidazole <=> 1-(5-Phospho-D-ribosyl)-5-amino-4-imidazolecarboxylate (R07405, EC 5.4.99.18). Catalysed by 5-(carboxyamino)imidazole ribonucleotide mutase: A1sIA79_05045.
Step 8: 1-(5-Phospho-D-ribosyl)-5-amino-4-imidazolecarboxylate <=> 1-(5'-Phosphoribosyl)-5-amino-4-(N-succinocarboxamide)-imidazole. ATP + 1-(5-Phospho-D-ribosyl)-5-amino-4-imidazolecarboxylate + L-Aspartate <=> ADP + Orthophosphate + 1-(5'-Phosphoribosyl)-5-amino-4-(N-succinocarboxamide)-imidazole (R04591, EC 6.3.2.6). Catalysed by phosphoribosylaminoimidazole-succinocarboxamide synthase: A1sIA79_06215.
Step 9: 1-(5'-Phosphoribosyl)-5-amino-4-(N-succinocarboxamide)-imidazole <=> 1-(5'-Phosphoribosyl)-5-amino-4-imidazolecarboxamide. 1-(5'-Phosphoribosyl)-5-amino-4-(N-succinocarboxamide)-imidazole <=> Fumarate + 1-(5'-Phosphoribosyl)-5-amino-4-imidazolecarboxamide (R04559, EC 4.3.2.2). Catalysed by adenylosuccinate lyase: A1sIA79_06220.
Step 10: 1-(5'-Phosphoribosyl)-5-amino-4-imidazolecarboxamide <=> 1-(5'-Phosphoribosyl)-5-formamido-4-imidazolecarboxamide. 10-Formyltetrahydrofolate + 1-(5'-Phosphoribosyl)-5-amino-4-imidazolecarboxamide <=> Tetrahydrofolate + 1-(5'-Phosphoribosyl)-5-formamido-4-imidazolecarboxamide (R04560, EC 2.1.2.3). Catalysed by phosphoribosylaminoimidazolecarboxamide formyltransferase / IMP cyclohydrolase: A1sIA79_05185.
Step 11: 1-(5'-Phosphoribosyl)-5-formamido-4-imidazolecarboxamide <=> IMP. IMP + H2O <=> 1-(5'-Phosphoribosyl)-5-formamido-4-imidazolecarboxamide (R01127, EC 3.5.4.10). Catalysed by phosphoribosylaminoimidazolecarboxamide formyltransferase / IMP cyclohydrolase: A1sIA79_05185.

Reaction sequence 3
Step 1: 5-Phospho-alpha-D-ribose 1-diphosphate <=> 1-(5-Phospho-D-ribosyl)-ATP. 1-(5-Phospho-D-ribosyl)-ATP + Diphosphate <=> ATP + 5-Phospho-alpha-D-ribose 1-diphosphate (R01071, EC 2.4.2.17). Catalysed by ATP phosphoribosyltransferase: A1sIA79_03310.
Step 2: 1-(5-Phospho-D-ribosyl)-ATP <=> Phosphoribosyl-AMP. 1-(5-Phospho-D-ribosyl)-ATP + H2O <=> Phosphoribosyl-AMP + Diphosphate (R04035, EC 3.6.1.31). Catalysed by phosphoribosyl-ATP pyrophosphohydrolase: A1sIA79_03315.
Step 3: Phosphoribosyl-AMP <=> 5-(5-Phospho-D-ribosylaminoformimino)-1-(5-phosphoribosyl)-imidazole-4-carboxamide. Phosphoribosyl-AMP + H2O <=> 5-(5-Phospho-D-ribosylaminoformimino)-1-(5-phosphoribosyl)-imidazole-4-carboxamide (R04037, EC 3.5.4.19). Catalysed by phosphoribosyl-AMP cyclohydrolase: A1sIA79_02730.
Step 4: 5-(5-Phospho-D-ribosylaminoformimino)-1-(5-phosphoribosyl)-imidazole-4-carboxamide <=> N-(5'-Phospho-D-1'-ribulosylformimino)-5-amino-1-(5''-phospho-D-ribosyl)-4-imidazolecarboxamide (R04640, EC 5.3.1.16). Catalysed by phosphoribosyl isomerase A: A1sIA79_02720.
Step 5: N-(5'-Phospho-D-1'-ribulosylformimino)-5-amino-1-(5''-phospho-D-ribosyl)-4-imidazolecarboxamide <=> D-erythro-1-(Imidazol-4-yl)glycerol 3-phosphate. N-(5'-Phospho-D-1'-ribulosylformimino)-5-amino-1-(5''-phospho-D-ribosyl)-4-imidazolecarboxamide + L-Glutamine <=> D-erythro-1-(Imidazol-4-yl)glycerol 3-phosphate + 1-(5'-Phosphoribosyl)-5-amino-4-imidazolecarboxamide + L-Glutamate (R04558, EC 4.3.2.10). Catalysed by imidazole glycerol-phosphate synthase subunit HisF: A1sIA79_02725; imidazole glycerol-phosphate synthase subunit HisH: A1sIA79_02715.
Step 6: D-erythro-1-(Imidazol-4-yl)glycerol 3-phosphate <=> 3-(Imidazol-4-yl)-2-oxopropyl phosphate. D-erythro-1-(Imidazol-4-yl)glycerol 3-phosphate <=> 3-(Imidazol-4-yl)-2-oxopropyl phosphate + H2O (R03457, EC 4.2.1.19). Catalysed by imidazoleglycerol-phosphate dehydratase: A1sIA79_02710.
Step 7: 3-(Imidazol-4-yl)-2-oxopropyl phosphate <=> L-Histidinol phosphate. L-Histidinol phosphate + 2-Oxoglutarate <=> 3-(Imidazol-4-yl)-2-oxopropyl phosphate + L-Glutamate (R03243, EC 2.6.1.9). Catalysed by histidinol-phosphate aminotransferase: A1sIA79_02705.
Step 8: L-Histidinol phosphate <=> L-Histidinol. L-Histidinol phosphate + H2O <=> L-Histidinol + Orthophosphate (R03013, EC 3.1.3.15). Catalysed by histidinol-phosphatase: A1sIA79_00875.
Step 9: L-Histidinol <=> L-Histidinal. L-Histidinol + NAD+ <=> L-Histidinal + NADH + H+ (R03012, EC 1.1.1.23). Catalysed by histidinol dehydrogenase: A1sIA79_02700.
Step 10: L-Histidinal <=> L-Histidine. L-Histidinal + H2O + NAD+ <=> L-Histidine + NADH + H+ (R01163, EC 1.1.1.23). Catalysed by histidinol dehydrogenase: A1sIA79_02700.

Reaction sequence 4
Step 1: alpha-D-Glucose <=> alpha-D-Glucose 6-phosphate. ATP + alpha-D-Glucose <=> ADP + alpha-D-Glucose 6-phosphate (R01786, EC 2.7.1.2). Catalysed by glucokinase: A1sIA79_03895.
Step 2: alpha-D-Glucose 6-phosphate <=> D-Fructose 6-phosphate (R13199, EC 5.3.1.9). Catalysed by glucose-6-phosphate isomerase: A1sIA79_02900.
Step 3: D-Fructose 6-phosphate <=> D-Fructose 1,6-bisphosphate. ATP + D-Fructose 6-phosphate <=> ADP + D-Fructose 1,6-bisphosphate (R00756, EC 2.7.1.11). Catalysed by ATP-dependent phosphofructokinase / diphosphate-dependent phosphofructokinase: A1sIA79_02440.
Step 4: D-Fructose 1,6-bisphosphate <=> Glycerone phosphate + D-Glyceraldehyde 3-phosphate (R01068, EC 4.1.2.13). Catalysed by fructose-bisphosphate aldolase, class II: A1sIA79_06235.
Step 5: Glycerone phosphate <=> D-Glyceraldehyde 3-phosphate. D-Glyceraldehyde 3-phosphate <=> Glycerone phosphate (R01015, EC 5.3.1.1). Catalysed by triosephosphate isomerase (TIM): A1sIA79_02885.
Step 6: D-Glyceraldehyde 3-phosphate <=> 3-Phospho-D-glyceroyl phosphate. D-Glyceraldehyde 3-phosphate + Orthophosphate + NAD+ <=> 3-Phospho-D-glyceroyl phosphate + NADH + H+ (R01061, EC 1.2.1.12). Catalysed by glyceraldehyde 3-phosphate dehydrogenase (phosphorylating): A1sIA79_02875.
Step 7: 3-Phospho-D-glyceroyl phosphate <=> 3-Phospho-D-glycerate. ATP + 3-Phospho-D-glycerate <=> ADP + 3-Phospho-D-glyceroyl phosphate (R01512, EC 2.7.2.3). Catalysed by phosphoglycerate kinase: A1sIA79_02880.
Step 8: 3-Phospho-D-glycerate <=> 2-Phospho-D-glycerate. 2-Phospho-D-glycerate <=> 3-Phospho-D-glycerate (R01518, EC 5.4.2.11). Catalysed by 2,3-bisphosphoglycerate-dependent phosphoglycerate mutase: A1sIA79_00325.
Step 9: 2-Phospho-D-glycerate <=> Phosphoenolpyruvate. 2-Phospho-D-glycerate <=> Phosphoenolpyruvate + H2O (R00658, EC 4.2.1.11). Catalysed by enolase 1/2/3: A1sIA79_00605, A1sIA79_05315.
Step 10: Phosphoenolpyruvate <=> Pyruvate. ATP + Pyruvate <=> ADP + Phosphoenolpyruvate (R00200, EC 2.7.1.40). Catalysed by pyruvate kinase: A1sIA79_02785.

Reaction sequence 5
Step 1: Oxaloacetate + Acetyl-CoA <=> Citrate. Citrate + CoA <=> Acetyl-CoA + H2O + Oxaloacetate (R00351, EC 2.3.3.1). Catalysed by citrate synthase: A1sIA79_00425.
Step 2: Citrate <=> Isocitrate. Citrate <=> cis-Aconitate + H2O (R01325, EC 4.2.1.3). Catalysed by aconitate hydratase: A1sIA79_03970. Then: Isocitrate <=> cis-Aconitate + H2O (R01900, EC 4.2.1.3). Catalysed by aconitate hydratase: A1sIA79_03970. Alternatively: Citrate <=> Isocitrate (R01324, EC 4.2.1.3). Catalysed by aconitate hydratase: A1sIA79_03970.
Step 3: Isocitrate <=> 2-Oxoglutarate. Isocitrate + NADP+ <=> Oxalosuccinate + NADPH + H+ (R01899, EC 1.1.1.42). Catalysed by isocitrate dehydrogenase: A1sIA79_05165. Then: Oxalosuccinate <=> 2-Oxoglutarate + CO2 (R00268, EC 1.1.1.42). Catalysed by isocitrate dehydrogenase: A1sIA79_05165. Alternatively: Isocitrate + NADP+ <=> 2-Oxoglutarate + CO2 + NADPH + H+ (R00267, EC 1.1.1.42). Catalysed by isocitrate dehydrogenase: A1sIA79_05165.

Reaction sequence 6
Step 1: D-Fructose 6-phosphate <=> D-Glucosamine 6-phosphate. L-Glutamine + D-Fructose 6-phosphate <=> L-Glutamate + D-Glucosamine 6-phosphate (R00768, EC 2.6.1.16). Catalysed by glutamine---fructose-6-phosphate transaminase (isomerizing): A1sIA79_05430.
Step 2: D-Glucosamine 6-phosphate <=> alpha-D-Glucosamine 1-phosphate. alpha-D-Glucosamine 1-phosphate <=> D-Glucosamine 6-phosphate (R02060, EC 5.4.2.10). Catalysed by phosphoglucosamine mutase: A1sIA79_05435.
Step 3: alpha-D-Glucosamine 1-phosphate <=> N-Acetyl-alpha-D-glucosamine 1-phosphate. Acetyl-CoA + alpha-D-Glucosamine 1-phosphate <=> CoA + N-Acetyl-alpha-D-glucosamine 1-phosphate (R05332, EC 2.3.1.157). Catalysed by bifunctional UDP-N-acetylglucosamine pyrophosphorylase / glucosamine-1-phosphate N-acetyltransferase: A1sIA79_00565.
Step 4: N-Acetyl-alpha-D-glucosamine 1-phosphate <=> UDP-N-acetyl-alpha-D-glucosamine. UTP + N-Acetyl-alpha-D-glucosamine 1-phosphate <=> Diphosphate + UDP-N-acetyl-alpha-D-glucosamine (R00416, EC 2.7.7.23). Catalysed by bifunctional UDP-N-acetylglucosamine pyrophosphorylase / glucosamine-1-phosphate N-acetyltransferase: A1sIA79_00565.
Step 5: UDP-N-acetyl-alpha-D-glucosamine <=> UDP-N-acetyl-3-(1-carboxyvinyl)-D-glucosamine. Phosphoenolpyruvate + UDP-N-acetyl-alpha-D-glucosamine <=> UDP-N-acetyl-3-(1-carboxyvinyl)-D-glucosamine + Orthophosphate (R00660, EC 2.5.1.7). Catalysed by UDP-N-acetylglucosamine 1-carboxyvinyltransferase: A1sIA79_01220.
Step 6: UDP-N-acetyl-3-(1-carboxyvinyl)-D-glucosamine <=> UDP-N-acetylmuramate. UDP-N-acetylmuramate + NAD+ <=> UDP-N-acetyl-3-(1-carboxyvinyl)-D-glucosamine + NADH + H+ (R03191, EC 1.3.1.98). Catalysed by UDP-N-acetylmuramate dehydrogenase: A1sIA79_05690. Alternatively: UDP-N-acetylmuramate + NADP+ <=> UDP-N-acetyl-3-(1-carboxyvinyl)-D-glucosamine + NADPH + H+ (R03192, EC 1.3.1.98). Catalysed by UDP-N-acetylmuramate dehydrogenase: A1sIA79_05690.

Reaction sequence 7
Step 1: L-Aspartate <=> 4-Phospho-L-aspartate. ATP + L-Aspartate <=> ADP + 4-Phospho-L-aspartate (R00480, EC 2.7.2.4). Catalysed by aspartate kinase: A1sIA79_06295.
Step 2: 4-Phospho-L-aspartate <=> L-Aspartate 4-semialdehyde. L-Aspartate 4-semialdehyde + Orthophosphate + NADP+ <=> 4-Phospho-L-aspartate + NADPH + H+ (R02291, EC 1.2.1.11). Catalysed by aspartate-semialdehyde dehydrogenase: A1sIA79_06290.
Step 3: L-Aspartate 4-semialdehyde <=> L-Homoserine. L-Homoserine + NAD+ <=> L-Aspartate 4-semialdehyde + NADH + H+ (R01773, EC 1.1.1.3). Catalysed by homoserine dehydrogenase: A1sIA79_01120. Alternatively: L-Homoserine + NADP+ <=> L-Aspartate 4-semialdehyde + NADPH + H+ (R01775, EC 1.1.1.3). Catalysed by homoserine dehydrogenase: A1sIA79_01120.
Step 4: L-Homoserine <=> O-Phospho-L-homoserine. ATP + L-Homoserine <=> ADP + O-Phospho-L-homoserine (R01771, EC 2.7.1.39). Catalysed by homoserine kinase: A1sIA79_01130.
Step 5: O-Phospho-L-homoserine <=> L-Threonine. O-Phospho-L-homoserine + H2O <=> L-Threonine + Orthophosphate (R01466, EC 4.2.3.1). Catalysed by threonine synthase: A1sIA79_01125.

Reaction sequence 8 (genes listed for only part of it)
Step 1: Geranylgeranyl diphosphate <=> Prephytoene diphosphate. 2 Geranylgeranyl diphosphate <=> Diphosphate + Prephytoene diphosphate (R02065, EC 2.5.1.32). Catalysed by 15-cis-phytoene synthase: A1sIA79_02485.
Step 2: Prephytoene diphosphate <=> 15-cis-Phytoene. Prephytoene diphosphate <=> Diphosphate + 15-cis-Phytoene (R04218, EC 2.5.1.32). Catalysed by 15-cis-phytoene synthase: A1sIA79_02485.
Step 3: 15-cis-Phytoene <=> 15,9'-dicis-Phytofluene. Reaction R09653. No gene is listed for this step.
Step 4: 15,9'-dicis-Phytofluene <=> 9,15,9'-tricis-zeta-Carotene. Reaction R09654. No gene is listed for this step.
Step 5: 9,15,9'-tricis-zeta-Carotene <=> 9,9'-dicis-zeta-Carotene. Reaction R09655. No gene is listed for this step.
Step 6: 9,9'-dicis-zeta-Carotene <=> 7,9,9'-tricis-Neurosporene. Reaction R09656. No gene is listed for this step.
Step 7: 7,9,9'-tricis-Neurosporene <=> 7,9,7',9'-tetracis-Lycopene. Reaction R09658. No gene is listed for this step.
Step 8: 7,9,7',9'-tetracis-Lycopene <=> Lycopene. Reaction R07512. No gene is listed for this step.
Step 9: From the product of step 2: 15-cis-Phytoene <=> all-trans-Phytofluene. 15-cis-Phytoene + Acceptor <=> all-trans-Phytofluene + Reduced acceptor (R09692, EC 1.3.99.28, 1.3.99.29, 1.3.99.31). Catalysed by phytoene desaturase: A1sIA79_02490.
Step 10: all-trans-Phytofluene <=> all-trans-zeta-Carotene. all-trans-Phytofluene + Acceptor <=> all-trans-zeta-Carotene + Reduced acceptor (R04787, EC 1.3.99.28, 1.3.99.29, 1.3.99.31). Catalysed by phytoene desaturase: A1sIA79_02490.
Step 11: all-trans-zeta-Carotene <=> all-trans-Neurosporene. all-trans-zeta-Carotene + Reduced acceptor + Oxygen <=> all-trans-Neurosporene + 2 H2O + Acceptor (R04798, EC 1.3.99.26, 1.3.99.28, 1.3.99.31). Catalysed by phytoene desaturase: A1sIA79_02490.
Step 12: all-trans-Neurosporene <=> Lycopene. all-trans-Neurosporene + Reduced acceptor + Oxygen <=> Lycopene + Acceptor + 2 H2O (R04800, EC 1.3.99.26, 1.3.99.31). Catalysed by phytoene desaturase: A1sIA79_02490.

Reaction sequence 9
Step 1: IMP <=> Xanthosine 5'-phosphate. IMP + NAD+ + H2O <=> Xanthosine 5'-phosphate + NADH + H+ (R01130, EC 1.1.1.205). Catalysed by IMP dehydrogenase: A1sIA79_05335, A1sIA79_05340.
Step 2: Xanthosine 5'-phosphate <=> GMP. ATP + Xanthosine 5'-phosphate + Ammonia <=> AMP + Diphosphate + GMP (R01230, EC 6.3.5.2). Catalysed by GMP synthase (glutamine-hydrolysing): A1sIA79_05330. Alternatively: ATP + Xanthosine 5'-phosphate + L-Glutamine + H2O <=> AMP + Diphosphate + GMP + L-Glutamate (R01231, EC 6.3.5.2). Catalysed by GMP synthase (glutamine-hydrolysing): A1sIA79_05330.
Step 3: GMP <=> GDP. ATP + GMP <=> ADP + GDP (R00332, EC 2.7.4.8). Catalysed by guanylate kinase: A1sIA79_03360.
Step 4: GDP <=> GTP. ATP + GDP <=> ADP + GTP (R00330, EC 2.7.4.6). Catalysed by nucleoside-diphosphate kinase: A1sIA79_04520.

Reaction sequence 10
Step 1: UMP <=> UDP. ATP + UMP <=> ADP + UDP (R00158, EC 2.7.4.22). Catalysed by uridylate kinase: A1sIA79_04375.
Step 2: UDP <=> UTP. ATP + UDP <=> ADP + UTP (R00156, EC 2.7.4.6). Catalysed by nucleoside-diphosphate kinase: A1sIA79_04520.
Step 3: UTP <=> CTP. ATP + UTP + Ammonia <=> ADP + Orthophosphate + CTP (R00571, EC 6.3.4.2). Catalysed by CTP synthase: A1sIA79_03085. Alternatively: ATP + UTP + L-Glutamine + H2O <=> ADP + Orthophosphate + CTP + L-Glutamate (R00573, EC 6.3.4.2). Catalysed by CTP synthase: A1sIA79_03085.
Step 4: CTP <=> CDP. ATP + CDP <=> ADP + CTP (R00570, EC 2.7.4.6). Catalysed by nucleoside-diphosphate kinase: A1sIA79_04520.

Reaction sequence 11
Step 1: L-Aspartate <=> Iminoaspartate. L-Aspartate + Oxygen <=> Iminoaspartate + Hydrogen peroxide (R00481, EC 1.4.3.16). Catalysed by L-aspartate oxidase: A1sIA79_06005.
Step 2: Iminoaspartate <=> Quinolinate. Quinolinate + 2 H2O + Orthophosphate <=> Iminoaspartate + Glycerone phosphate (R04292, EC 2.5.1.72). Catalysed by quinolinate synthase: A1sIA79_03735.
Step 3: Quinolinate <=> Nicotinate D-ribonucleotide. Nicotinate D-ribonucleotide + Diphosphate + CO2 <=> Quinolinate + 5-Phospho-alpha-D-ribose 1-diphosphate (R03348, EC 2.4.2.19). Catalysed by nicotinate-nucleotide pyrophosphorylase (carboxylating): A1sIA79_06000.
Step 4: Nicotinate D-ribonucleotide <=> Deamino-NAD+. ATP + Nicotinate D-ribonucleotide <=> Diphosphate + Deamino-NAD+ (R03005, EC 2.7.7.18). Catalysed by nicotinate-nucleotide adenylyltransferase: A1sIA79_01795.
Step 5: Deamino-NAD+ <=> NAD+. ATP + Deamino-NAD+ + L-Glutamine + H2O <=> AMP + Diphosphate + NAD+ + L-Glutamate (R00257, EC 6.3.5.1). Catalysed by NAD+ synthase (glutamine-hydrolysing): A1sIA79_01495.

Reaction sequence 12
Step 1: Pantothenate <=> D-4'-Phosphopantothenate. ATP + Pantothenate <=> ADP + D-4'-Phosphopantothenate (R03018, EC 2.7.1.33). Catalysed by type III pantothenate kinase: A1sIA79_05995.
Step 2: D-4'-Phosphopantothenate <=> (R)-4'-Phosphopantothenoyl-L-cysteine. CTP + D-4'-Phosphopantothenate + L-Cysteine <=> CMP + Diphosphate + (R)-4'-Phosphopantothenoyl-L-cysteine (R04231, EC 6.3.2.5). Catalysed by phosphopantothenoylcysteine decarboxylase / phosphopantothenate---cysteine ligase: A1sIA79_03350.
Step 3: (R)-4'-Phosphopantothenoyl-L-cysteine <=> Pantetheine 4'-phosphate. (R)-4'-Phosphopantothenoyl-L-cysteine <=> Pantetheine 4'-phosphate + CO2 (R03269, EC 4.1.1.36). Catalysed by phosphopantothenoylcysteine decarboxylase / phosphopantothenate---cysteine ligase: A1sIA79_03350.
Step 4: Pantetheine 4'-phosphate <=> Dephospho-CoA. ATP + Pantetheine 4'-phosphate <=> Diphosphate + Dephospho-CoA (R03035, EC 2.7.7.3). Catalysed by pantetheine-phosphate adenylyltransferase: A1sIA79_04105.
Step 5: Dephospho-CoA <=> CoA. ATP + Dephospho-CoA <=> ADP + CoA (R00130, EC 2.7.1.24). Catalysed by dephospho-CoA kinase: A1sIA79_02840.

Reaction sequence 13
Step 1: IMP <=> N6-(1,2-Dicarboxyethyl)-AMP. GTP + IMP + L-Aspartate <=> GDP + Orthophosphate + N6-(1,2-Dicarboxyethyl)-AMP (R01135, EC 6.3.4.4). Catalysed by adenylosuccinate synthase: A1sIA79_06230.
Step 2: N6-(1,2-Dicarboxyethyl)-AMP <=> AMP. N6-(1,2-Dicarboxyethyl)-AMP <=> Fumarate + AMP (R01083, EC 4.3.2.2). Catalysed by adenylosuccinate lyase: A1sIA79_06220.
Step 3: AMP <=> ADP. ATP + AMP <=> 2 ADP (R00127, EC 2.7.4.3). Catalysed by adenylate kinase: A1sIA79_05490.
Step 4: ADP <=> ATP. ATP + NDP <=> ADP + Nucleoside triphosphate (R00331, EC 2.7.4.6). Catalysed by nucleoside-diphosphate kinase: A1sIA79_04520.

Reaction sequence 14
Step 1: Glycine + Lipoylprotein <=> [Protein]-S8-aminomethyldihydrolipoyllysine + CO2 (R03425, EC 1.4.4.2). Catalysed by glycine cleavage system P protein (glycine dehydrogenase): A1sIA79_03165.
Step 2: [Protein]-S8-aminomethyldihydrolipoyllysine + Tetrahydrofolate <=> Dihydrolipoylprotein + 5,10-Methylenetetrahydrofolate + Ammonia (R04125, EC 2.1.2.10). Catalysed by glycine cleavage system T protein (aminomethyltransferase): A1sIA79_03770.
Step 3: Dihydrolipoylprotein <=> Lipoylprotein. Dihydrolipoylprotein + NAD+ <=> Lipoylprotein + NADH + H+ (R03815, EC 1.8.1.4). Catalysed by dihydrolipoyl dehydrogenase: A1sIA79_03780.
Step 4: From the substrate of step 2: Glycine + Tetrahydrofolate <=> Ammonia + 5,10-Methylenetetrahydrofolate. Glycine + Tetrahydrofolate + NAD+ <=> 5,10-Methylenetetrahydrofolate + Ammonia + CO2 + NADH + H+ (R01221, EC 1.4.1.27). Catalysed by glycine cleavage system P protein (glycine dehydrogenase): A1sIA79_03165; dihydrolipoyl dehydrogenase: A1sIA79_03780; glycine cleavage system T protein (aminomethyltransferase): A1sIA79_03770; glycine cleavage system H protein: A1sIA79_03140.

Reaction sequence 15
Step 1: D-Galactose <=> alpha-D-Galactose (R10619, EC 5.1.3.3). Catalysed by aldose 1-epimerase: A1sIA79_00265.
Step 2: alpha-D-Galactose <=> alpha-D-Galactose 1-phosphate. ATP + alpha-D-Galactose <=> ADP + alpha-D-Galactose 1-phosphate (R01092, EC 2.7.1.6). Catalysed by galactokinase: A1sIA79_01580.
Step 3: alpha-D-Galactose 1-phosphate + UDP-glucose <=> UDP-alpha-D-galactose + D-Glucose 1-phosphate. UDP-glucose + alpha-D-Galactose 1-phosphate <=> D-Glucose 1-phosphate + UDP-alpha-D-galactose (R00955, EC 2.7.7.12). Catalysed by UDPglucose--hexose-1-phosphate uridylyltransferase: A1sIA79_01585.
Step 4: UDP-alpha-D-galactose <=> UDP-glucose. UDP-glucose <=> UDP-alpha-D-galactose (R00291, EC 5.1.3.2). Catalysed by UDP-glucose 4-epimerase: A1sIA79_00110, A1sIA79_00255.

Reaction sequence 16
Step 1: 3-Methyl-2-oxobutanoic acid + Acetyl-CoA <=> alpha-Isopropylmalate. alpha-Isopropylmalate + CoA <=> Acetyl-CoA + 3-Methyl-2-oxobutanoic acid + H2O (R01213, EC 2.3.3.13). Catalysed by 2-isopropylmalate synthase: A1sIA79_01510, A1sIA79_04405.
Step 2: alpha-Isopropylmalate => (2R,3S)-3-Isopropylmalate. alpha-Isopropylmalate <=> 2-Isopropylmaleate + H2O (R03968, EC 4.2.1.33). Catalysed by 3-isopropylmalate/(R)-2-methylmalate dehydratase large subunit: A1sIA79_04160; 3-isopropylmalate/(R)-2-methylmalate dehydratase small subunit: A1sIA79_04155. Then: (2R,3S)-3-Isopropylmalate <=> 2-Isopropylmaleate + H2O (R04001, EC 4.2.1.33). Catalysed by 3-isopropylmalate/(R)-2-methylmalate dehydratase large subunit: A1sIA79_04160; 3-isopropylmalate/(R)-2-methylmalate dehydratase small subunit: A1sIA79_04155.
Step 3: (2R,3S)-3-Isopropylmalate <=> 4-Methyl-2-oxopentanoate. (2R,3S)-3-Isopropylmalate + NAD+ <=> (2S)-2-Isopropyl-3-oxosuccinate + NADH + H+ (R04426, EC 1.1.1.85). Catalysed by 3-isopropylmalate dehydrogenase: A1sIA79_04415. Then: 4-Methyl-2-oxopentanoate + CO2 <=> (2S)-2-Isopropyl-3-oxosuccinate (R01652). Non-enzymatic.

Reaction sequence 17 (genes listed for only part of it)
Step 1: Acetyl-CoA <=> Malonyl-CoA. ATP + Acetyl-CoA + HCO3- <=> ADP + Orthophosphate + Malonyl-CoA (R00742, EC 6.4.1.2). Catalysed by acetyl-CoA/propionyl-CoA/long-chain acyl-CoA carboxylase, biotin carboxylase, biotin carboxyl carrier protein: A1sIA79_05075; acetyl-CoA/propionyl-CoA carboxylase carboxyl transferase subunit: A1sIA79_01730.
Step 2: Malonyl-CoA <=> Malonyl-[acyl-carrier protein]. Malonyl-CoA + Acyl-carrier protein <=> CoA + Malonyl-[acyl-carrier protein] (R01626, EC 2.3.1.39). Catalysed by [acyl-carrier-protein] S-malonyltransferase: A1sIA79_01750.
Step 3: From the substrate of step 1: Acetyl-CoA <=> Acetyl-[acyl-carrier protein]. Reaction R01624. No gene is listed for this step.
Step 4: Acetyl-[acyl-carrier protein] + Malonyl-[acyl-carrier protein] <=> Acetoacetyl-[acp]. Acetyl-[acyl-carrier protein] + Malonyl-[acyl-carrier protein] <=> Acetoacetyl-[acp] + CO2 + Acyl-carrier protein (R04355, EC 2.3.1.179). Catalysed by 3-oxoacyl-[acyl-carrier-protein] synthase II: A1sIA79_01735.
- Alternative to steps 3-4: Acetyl-CoA + Malonyl-[acyl-carrier protein] <=> Acetoacetyl-[acp]. Acetyl-CoA + Malonyl-[acyl-carrier protein] <=> Acetoacetyl-[acp] + CoA + CO2 (R10707, EC 2.3.1.180). Catalysed by 3-oxoacyl-[acyl-carrier-protein] synthase III: A1sIA79_01745.

Reaction sequence 18
Step 1: Octanoyl-[acp] <=> [Lipoyl-carrier protein E2]-N6-octanoyl-L-lysine. Octanoyl-[acp] + Lipoyl-carrier protein E2 <=> [Lipoyl-carrier protein E2]-N6-octanoyl-L-lysine + Acyl-carrier protein (R12427, EC 2.3.1.181). Catalysed by lipoyl(octanoyl) transferase: A1sIA79_03805.
Step 2: [Lipoyl-carrier protein E2]-N6-octanoyl-L-lysine <=> Enzyme N6-(dihydrolipoyl)lysine. [Lipoyl-carrier protein E2]-N6-octanoyl-L-lysine + [Fe-S] cluster scaffold protein carrying a [4Fe-4S]2+ cluster + 2 S-Adenosyl-L-methionine + 2 Reduced [2Fe-2S] ferredoxin + 8 H+ <=> Enzyme N6-(dihydrolipoyl)lysine + [Fe-S] cluster scaffold protein + 2 Hydrogen sulfide + 4 Fe2+ + 2 L-Methionine + 2 5'-Deoxyadenosine + 2 Oxidized [2Fe-2S] ferredoxin (R12423, EC 2.8.1.8). Catalysed by lipoyl synthase: A1sIA79_03810.
Step 3: From the substrate of step 1: Octanoyl-[acp] <=> [Glycine cleavage system H]-N6-octanoyl-L-lysine. Octanoyl-[acp] + Glycine cleavage system H <=> [Glycine cleavage system H]-N6-octanoyl-L-lysine + Acyl-carrier protein (R12428, EC 2.3.1.181). Catalysed by lipoyl(octanoyl) transferase: A1sIA79_03805.
Step 4: [Glycine cleavage system H]-N6-octanoyl-L-lysine <=> Dihydrolipoylprotein. [Glycine cleavage system H]-N6-octanoyl-L-lysine + [Fe-S] cluster scaffold protein carrying a [4Fe-4S]2+ cluster + 2 S-Adenosyl-L-methionine + 2 Reduced [2Fe-2S] ferredoxin + 8 H+ <=> Dihydrolipoylprotein + [Fe-S] cluster scaffold protein + 2 Hydrogen sulfide + 4 Fe2+ + 2 L-Methionine + 2 5'-Deoxyadenosine + 2 Oxidized [2Fe-2S] ferredoxin (R12424, EC 2.8.1.8). Catalysed by lipoyl synthase: A1sIA79_03810.

Reaction sequence 19
Step 1: 3-Phospho-D-glycerate <=> 3-Phosphonooxypyruvate. 3-Phospho-D-glycerate + NAD+ <=> 3-Phosphonooxypyruvate + NADH + H+ (R01513, EC 1.1.1.95). Catalysed by D-3-phosphoglycerate dehydrogenase / 2-oxoglutarate reductase: A1sIA79_04420.

Name of this pathway: Metabolic pathways - Candidatus Planktophila versatilis
KEGG pathway pvs01100
Class: Pathway map
